One subsystem of 11172 (SBRG/Pseudomonas_putida_GEMs), a genome-scale metabolic model of an organism or community that the file does not name: 166 reactions and 40 genes.
The model file names no subsystems; reactions are grouped by the subsystem or pathway that their identifiers have in BiGG, VMH, KEGG or MetaCyc, so a group may be only a fragment of its pathway.

- 1 3 Diaminopropane [extracellular space] ⇌ 1 3 Diaminopropane [compartment p]. 1 3 Diaminopropane transport via diffusion extracellular to periplasm, no gene assigned.
- 2,5-diketo-D-gluconate [extracellular space] ⇌ 2,5-diketo-D-gluconate [compartment p]. 2 5 diketo D gluconate transport via diffusion extracellular to periplasm, no gene assigned.
- 2-Dehydro-D-gluconate [extracellular space] ⇌ 2-Dehydro-D-gluconate [compartment p]. ketogluconate transport via diffusion extracellular to periplasm, no gene assigned.
- 3,4-Dihydroxy-trans-cinnamate [extracellular space] ⇌ 3,4-Dihydroxy-trans-cinnamate [compartment p]. DHCINM transport via diffusion extracellular to periplasm, no gene assigned.
- 3,4-Dihydroxy-L-phenylalanine [extracellular space] ⇌ 3,4-Dihydroxy-L-phenylalanine [compartment p]. 3 4 Dihydroxy L phenylalanine transport, no gene assigned.
- 3-Methylbutanoic acid [extracellular space] ⇌ 3-Methylbutanoic acid [compartment p]. 3 methylbutanoic acid transport via diffusion extracellular to periplasm, no gene assigned.
- 3,4-Dihydroxybenzoate [extracellular space] ⇌ 3,4-Dihydroxybenzoate [compartment p]. Protocatechuate outher membrane transport, encoded by PP_1382.
- 4-Hydroxybenzoate [extracellular space] ⇌ 4-Hydroxybenzoate [compartment p]. 4 Hydroxybenzoate transport extracellular, encoded by PP_1383.
- Cis 4 Hydroxy D proline [extracellular space] ⇌ Cis 4 Hydroxy D proline [compartment p]. cis 4 hydroxy L proline transport extracellular, no gene assigned.
- Trans 4 Hydroxy L proline [extracellular space] ⇌ Trans 4 Hydroxy L proline [compartment p]. trans 4 hydroxy L proline transport extracellular, no gene assigned.
- 5-Aminopentanoate [extracellular space] ⇌ 5-Aminopentanoate [compartment p]. D amino valeric acid transport via diffusion extracellular to periplasm, no gene assigned.
- 5-Oxoproline [extracellular space] ⇌ 5-Oxoproline [compartment p]. L oxoproline transport via diffusion extracellular, no gene assigned.
- 6 acetylthiohexanoic acid [extracellular space] → 6 acetylthiohexanoic acid [compartment p]. 6 acetylthiohexanoic acid transport via diffusion extracellular to periplasm, encoded by PP_1689.
- 6-Hydroxynicotinate [extracellular space] ⇌ 6-Hydroxynicotinate [compartment p]. Nicotinic acid transport, encoded by PP_3939.
- R Acetoin [extracellular space] ⇌ R Acetoin [compartment p]. acetoin transpor external, no gene assigned.
- Adenosine [extracellular space] ⇌ Adenosine [compartment p]. adenosine transport via diffusion extracellular to periplasm, encoded by PP_4291 or PP_4293.
- Adenosylcobalamin [extracellular space] + H+ [compartment p] → Adenosylcobalamin [compartment p] + H+ [cytosol]. Adenosylcobalimin transport via ton system extermal, encoded by PP_0525 and PP_5306 and PP_5307 and PP_5308.
- Silver [extracellular space] ⇌ Silver [compartment p]. copper Ag transport via diffusion extracellular to periplasm, no gene assigned.
- L alaninylhistidine [extracellular space] ⇌ L alaninylhistidine [compartment p]. L Alaninylhistidine transport via diffusion extracellular to periplasm, encoded by PP_0883.
- L alaninylleucine [extracellular space] ⇌ L alaninylleucine [compartment p]. L Alaninylleucine transport via diffusion extracellular to periplasm, encoded by PP_0883.
- L alaninylthreonine [extracellular space] ⇌ L alaninylthreonine [compartment p]. L Alaninylthreonine transport via diffusion extracellular to periplasm, encoded by PP_0883.
- L alaninyltryptophan [extracellular space] ⇌ L alaninyltryptophan [compartment p]. L Alaninyltryptophan transport via diffusion extracellular to periplasm, encoded by PP_0883.
- Ampicillin [extracellular space] ⇌ Ampicillin [compartment p]. Ampicilin transport extracellular, no gene assigned.
- Aerobactin minus Fe3 [compartment p] + H+ [compartment p] → Aerobactin minus Fe3 [extracellular space] + H+ [cytosol]. aerobactin secretion to extracellular, no gene assigned.
- Aerobactin [extracellular space] + H+ [compartment p] → Aerobactin [compartment p] + H+ [cytosol]. aerobactin transport via ton system extracellular, encoded by PP_2193 and PP_5306 and PP_5307 and PP_5308.
- Arsenate [extracellular space] ⇌ Arsenate [compartment p]. Arsenate transporter extracellular to periplasm, no gene assigned.
- Beta alanylL alanine [extracellular space] ⇌ Beta alanylL alanine [compartment p]. beta alanyl L alanine transport via diffusion extracellular to periplasm, encoded by PP_0883.
- Beta alanyl beta alanine [extracellular space] ⇌ Beta alanyl beta alanine [compartment p]. beta alanyl beta alanine transport via diffusion extracellular to periplasm, encoded by PP_0883.
- Beta alanylL glycine [extracellular space] ⇌ Beta alanylL glycine [compartment p]. beta alanyl L glycine transport via diffusion extracellular to periplasm, encoded by PP_0883.
- Beta alanylL leucine [extracellular space] ⇌ Beta alanylL leucine [compartment p]. L Histidinylglycine transport via diffusion extracellular to periplasm, encoded by PP_0883.
- Biliverdin cytosol [extracellular space] ⇌ Biliverdin cytosol [compartment p]. biliverdin transport via diffusion extracellular to periplasm, no gene assigned.
- Beta Alaninamide [extracellular space] → Beta Alaninamide [compartment p]. beta Alaninamide transport via diffusion extracellular to periplasm, encoded by PP_0883. Closed in the default model.
- R R 2 3 Butanediol [extracellular space] ⇌ R R 2 3 Butanediol [compartment p]. butanediol transporter external, no gene assigned.
- Benzoate [extracellular space] → Benzoate [compartment p]. Benzoate transport via diffusion extracellular to periplasm, encoded by PP_3168. Closed in the default model.
- L-Carnosine [extracellular space] ⇌ L-Carnosine [compartment p]. L Carnosine transport via diffusion extracellular to periplasm, encoded by PP_0883.
- Catechol [extracellular space] ⇌ Catechol [compartment p]. catechol transport via diffusion extracellular to periplasm, no gene assigned.
- Cobinamide [extracellular space] + H+ [compartment p] → Cobinamide [compartment p] + H+ [cytosol]. Cobinamide transport via ton system extermal, encoded by PP_0525 and PP_5306 and PP_5307 and PP_5308.
- Cob(I)alamin [extracellular space] + H+ [compartment p] → Cob(I)alamin [compartment p] + H+ [cytosol]. Cob 1 alamin transport via ton system extermal, encoded by PP_0525 and PP_5306 and PP_5307 and PP_5308.
- Cellulose (n=4 repeating units) [compartment p] → Cellulose (n=4 repeating units) [extracellular space]. Cellulose export system, no gene assigned.
- Chorismate [extracellular space] ⇌ Chorismate [compartment p]. Chorismate transport via diffusion extracellular to periplasm, no gene assigned.
- Trans-Cinnamate [extracellular space] ⇌ Trans-Cinnamate [compartment p]. Cinnamic acid transport diffusion extra organism, no gene assigned.
- Chloramphenicol [compartment p] + H+ [compartment p] → Chloramphenicol [extracellular space] + H+ [cytosol]. Chloramphenicol transport via TolC system, encoded by (PP_1386 and PP_1385 and PP_1384) or (PP_0958 and PP_0959 and PP_0960).
- Coniferol [extracellular space] ⇌ Coniferol [compartment p]. conyferyl alcohol transport via diffusion extracellular to periplasm, no gene assigned.
- Creatine cytosol [extracellular space] ⇌ Creatine cytosol [compartment p]. Creatine transport via diffusion extracellular to periplasm, no gene assigned.
- Chromite [extracellular space] ⇌ Chromite [compartment p]. cromite transport via diffusion extracellular to periplasm, no gene assigned.
- Chromate [extracellular space] ⇌ Chromate [compartment p]. cromate transport via diffusion extracellular to periplasm, no gene assigned.
- Creatinine [extracellular space] ⇌ Creatinine [compartment p]. Creatinine transport via diffusion extracellular to periplasm, no gene assigned.
- Copper [extracellular space] + H+ [compartment p] → Copper [compartment p] + H+ [cytosol]. cupper transport via ton system extracellular, encoded by PP_4838 and PP_5306 and PP_5307 and PP_5308.
- Cu+ [cytosol] + H+ [extracellular space] → Cu+ [extracellular space] + H+ [cytosol]. copper transport out via proton antiport, encoded by PP_5385 and PP_5386 and PP_5387 and PP_5388.
- D-Arginine [extracellular space] ⇌ D-Arginine [compartment p]. D arginine transport via diffusion extracellular to periplasm, no gene assigned.
- D Asparagine [extracellular space] ⇌ D Asparagine [compartment p]. D asparagine transport via diffusion extracellular to periplasm, no gene assigned.
- Dodecanoate (n-C12:0) [extracellular space] → Dodecanoate (n-C12:0) [compartment p]. Fatty acid dodecanoate transport via facilitated irreversible diffusion extracellular to periplasm, encoded by PP_1689.
- 1 4 Diguanidinobutane [extracellular space] ⇌ 1 4 Diguanidinobutane [compartment p]. 1 4 Diguanidinobutane transport via diffusion extracellular to periplasm, no gene assigned.
- D Leucine [extracellular space] ⇌ D Leucine [compartment p]. D leucine transport via diffusion extracellular to periplasm, no gene assigned.
- D-Lysine [extracellular space] ⇌ D-Lysine [compartment p]. D lysine transport via diffusion extracellular to periplasm, encoded by PP_1206.
- N,N-Dimethylglycine [extracellular space] ⇌ N,N-Dimethylglycine [compartment p]. Dimethylglycine transport via diffusion extracellular to periplasm, no gene assigned.
- Dimethyl sulfone [extracellular space] ⇌ Dimethyl sulfone [compartment p]. dimethyl sulfone transport via diffusion extracellular to periplasm, encoded by PP_0234.
- D-Ornithine [extracellular space] ⇌ D-Ornithine [compartment p]. D ornithine transport via diffusion extracellular to periplasm, no gene assigned.
- D-phenylalanine [extracellular space] ⇌ D-phenylalanine [compartment p]. D phenylalanine transport via diffusion extracellular to periplasm, no gene assigned.
- D-Proline [extracellular space] ⇌ D-Proline [compartment p]. D proline transport via diffusion extracellular to periplasm, no gene assigned.
- D Tyrosine [extracellular space] ⇌ D Tyrosine [compartment p]. D tyrosine transport via diffusion extracellular to periplasm, no gene assigned.
- D Valine [extracellular space] ⇌ D Valine [compartment p]. D valine transport via diffusion extracellular to periplasm, no gene assigned.
- L Ectoine [extracellular space] ⇌ L Ectoine [compartment p]. L ectoine transport via diffusion extracellular to periplasm, no gene assigned.
- Fe(III)dicitrate [extracellular space] + H+ [compartment p] → Fe(III)dicitrate [compartment p] + H+ [cytosol]. ferric dicitrate transport via ton system extracellular, encoded by (PP_4613 and PP_5306 and PP_5307 and PP_5308) or (PP_0867 and PP_5306 and PP_5307 and PP_5308).
- Ferrichrome [extracellular space] + H+ [compartment p] → Ferrichrome [compartment p] + H+ [cytosol]. ferrichrome transport via ton system extracellular, encoded by (PP_0350 and PP_5306 and PP_5307 and PP_5308) or (PP_4755 and PP_5306 and PP_5307 and PP_5308).
- Fe-enterobactin [extracellular space] + H+ [compartment p] → Fe-enterobactin [compartment p] + H+ [cytosol]. Fe enterobactin transport via ton system extracellular, encoded by PP_2242 and PP_5306 and PP_5307 and PP_5308.
- Generic ferrioxamine-Fe-III [extracellular space] + H+ [compartment p] → Generic ferrioxamine-Fe-III [compartment p] + H+ [cytosol]. ferroxamine transport via ton system extracellular, encoded by PP_0160 and PP_5306 and PP_5307 and PP_5308.
- Ferulate [extracellular space] ⇌ Ferulate [compartment p]. ferulate transport via diffusion extracellular to periplasm, no gene assigned.
- Glutarate [extracellular space] ⇌ Glutarate [compartment p]. glutarate transport via diffusion extracellular to periplasm, no gene assigned.
- Glycol [extracellular space] ⇌ Glycol [compartment p]. Glycol transport difusion, no gene assigned.
- L glycinylglutamine [extracellular space] ⇌ L glycinylglutamine [compartment p]. L Glycinylglutamine transport via diffusion extracellular to periplasm, encoded by PP_0883.
- L glycinylglutamate [extracellular space] ⇌ L glycinylglutamate [compartment p]. L Histidinylglycine transport via diffusion extracellular to periplasm, encoded by PP_0883.
- Glycylglycine [extracellular space] ⇌ Glycylglycine [compartment p]. L Glycinylglycine transport via diffusion extracellular to periplasm, encoded by PP_0883.
- L Glycinylmethionine [extracellular space] ⇌ L Glycinylmethionine [compartment p]. L Glycinylmethionine transport via diffusion extracellular to periplasm, encoded by PP_0883.
- Glycylphenylalanine [extracellular space] ⇌ Glycylphenylalanine [compartment p]. L GlyPhe transport via diffusion extracellular to periplasm, encoded by PP_0883.
- L glycinylserine [extracellular space] ⇌ L glycinylserine [compartment p]. L Glycinylserine transport via diffusion extracellular to periplasm, encoded by PP_0883.
- Guanine [extracellular space] ⇌ Guanine [compartment p]. Guanine transport via diffusion extracellular to periplasm, encoded by PP_4291 or PP_4293.
- Guanidinoacetate [extracellular space] ⇌ Guanidinoacetate [compartment p]. Guanidinoacetate transport via diffusion extracellular to periplasm, no gene assigned.
- Delta Guanidinovaleric acid [extracellular space] ⇌ Delta Guanidinovaleric acid [compartment p]. Guanidinovaleric acid transport via diffusion extracellular to periplasm, no gene assigned.
- 3 Hydroxy 4 acetylthiobutanoic acid [compartment p] ⇌ 3 Hydroxy 4 acetylthiobutanoic acid [extracellular space]. S 3 Hydroxyacetylthio acid transport diffusion C40 extracellularperiplasm, no gene assigned.
- L-Homocysteine [extracellular space] ⇌ L-Homocysteine [compartment p]. Homocysteine transport extracellular, no gene assigned.
- Hexadecanoate (n-C16:0) [extracellular space] → Hexadecanoate (n-C16:0) [compartment p]. Hexadecanoate transport via facilitated irreversible diffusion extracellular to periplasm, encoded by PP_1689.
- Hexadecenoate (n-C16:1) [extracellular space] → Hexadecenoate (n-C16:1) [compartment p]. Hexadecenoate transport via facilitated irreversible diffusion extracellular to periplasm, encoded by PP_1689.
- Homogentisate [extracellular space] ⇌ Homogentisate [compartment p]. Homogentisate transport via diffusion extracellular to periplasm, no gene assigned.
- L histidinylglycine [extracellular space] ⇌ L histidinylglycine [compartment p]. L Histidinylglycine transport via diffusion extracellular to periplasm, encoded by PP_0883.
- L histidinylhistidine [extracellular space] ⇌ L histidinylhistidine [compartment p]. L Histidinylhistidine transport via diffusion extracellular to periplasm, encoded by PP_0883.
- Heptanoate [extracellular space] → Heptanoate [compartment p]. heptanoate transport via diffusion extracellular to periplasm, encoded by PP_1689.
- Indole 3 acetate [compartment p] ⇌ Indole 3 acetate [extracellular space]. indole 3 acetate transport exterior, no gene assigned.
- Inosine [extracellular space] ⇌ Inosine [compartment p]. inosine transport via diffusion extracellular to periplasm, encoded by PP_4291 or PP_4293.
- Leucylleucine [extracellular space] ⇌ Leucylleucine [compartment p]. leucylleucine transport via diffusion extracellular to periplasm, encoded by PP_0883.
- Linoleic acid (all cis C18:2) n-6 [extracellular space] → Linoleic acid (all cis C18:2) n-6 [compartment p]. Linoleic acid n C182 transport periplasm, encoded by PP_1689.
- 5-Methylcytosine [extracellular space] ⇌ 5-Methylcytosine [compartment p]. cytosine transport in via diffusion, no gene assigned.
- M-Xylene [extracellular space] ⇌ M-Xylene [compartment p]. m xylene outer membrane porin transport, no gene assigned.
- N-Carbamoylputrescine [extracellular space] ⇌ N-Carbamoylputrescine [compartment p]. Carbamoylputrescine transport via diffusion extracellular to periplasm, no gene assigned.
- Nonanoate [extracellular space] → Nonanoate [compartment p]. nonanoate transport via diffusion extracellular to periplasm, encoded by PP_1689.
- 2-Oxoarginine [extracellular space] ⇌ 2-Oxoarginine [compartment p]. oxo arginine transport via diffusion extracellular to periplasm, no gene assigned.
- Octadecanoate (n-C18:0) [extracellular space] → Octadecanoate (n-C18:0) [compartment p]. Octadecanoate transport via facilitated irreversible diffusion extracellular to periplasm, encoded by PP_1689.
- Octadecenoate (n-C18:1) [extracellular space] → Octadecenoate (n-C18:1) [compartment p]. Octadecenoate n C181 transport via facilitated irreversible diffusion extracellular to periplasm, encoded by PP_1689.
- Oxalate [extracellular space] ⇌ Oxalate [compartment p]. OxalateFormate antiporter extracellular to periplasm, no gene assigned.
- O methyltoluene [extracellular space] ⇌ O methyltoluene [compartment p]. o xylene outer membrane porin transport, no gene assigned.
- Pb2 [extracellular space] ⇌ Pb2 [compartment p]. Lead Pb2 transport via diffusion extracellular to periplasm, no gene assigned.
- Phenylethyl alcohol [extracellular space] ⇌ Phenylethyl alcohol [compartment p]. Phenylethanol transport difusion, no gene assigned.
- Pentanesulfonate [extracellular space] ⇌ Pentanesulfonate [compartment p]. pentasulfonate transport via diffusion extracellular to periplasm, encoded by PP_0234.
- 10 Phenyldecanoic acid [extracellular space] → 10 Phenyldecanoic acid [compartment p]. 1 Phenyldecanoic acid transport via diffusion extracellular to periplasm, encoded by PP_1689.
- 7 Phenylheptanoic acid [extracellular space] → 7 Phenylheptanoic acid [compartment p]. 7 Phenylheptanoic acid transport via diffusion extracellular to periplasm, encoded by PP_1689.
- 6 Phenylhexanoic acid [extracellular space] → 6 Phenylhexanoic acid [compartment p]. 6 Phenylhexanoic transport via diffusion extracellular to periplasm, encoded by PP_1689.
- 9 Phenylnonanoic acid [extracellular space] → 9 Phenylnonanoic acid [compartment p]. 9 Phenylnonanoic acid transport via diffusion extracellular to periplasm, encoded by PP_1689.
- 8 Phenyloctanoic acid [extracellular space] → 8 Phenyloctanoic acid [compartment p]. 8 Phenyloctanoic acid transport via diffusion extracellular to periplasm, encoded by PP_1689.
- 5 phenylvaleric acid [extracellular space] → 5 phenylvaleric acid [compartment p]. 5 Phenylvaleric acid transport via diffusion extracellular to periplasm, encoded by PP_1689.
- Phenylpyruvate [extracellular space] ⇌ Phenylpyruvate [compartment p]. Phenyl pyruvate transport ex pp, no gene assigned.
- Pentanoate [extracellular space] ⇌ Pentanoate [compartment p]. pentanoate transport via diffusion extracellular to periplasm, no gene assigned.
- Petroselaidic acid [extracellular space] → Petroselaidic acid [compartment p]. 6E Octadec 6 enoic acid transport via facilitated irreversible diffusion extracellular to periplasm, encoded by PP_1689.
- P-methyltoluene [extracellular space] ⇌ P-methyltoluene [compartment p]. p xylene outer membrane porin transport, no gene assigned.
- 3 hydroxydecanoic acid [compartment p] ⇌ 3 hydroxydecanoic acid [extracellular space]. R 3 Hydroxy acid transport diffusion C100 extracellular to periplasm, no gene assigned.
- 3 Hydroxy 4Z decenic acid [compartment p] ⇌ 3 Hydroxy 4Z decenic acid [extracellular space]. R 3 Hydroxy acid transport diffusion C101 extracellular to periplasm, no gene assigned.
- 3 Hydroxydodecanoic acid [compartment p] ⇌ 3 Hydroxydodecanoic acid [extracellular space]. R 3 Hydroxy acid transport diffusion C120 extracellular to periplasm, no gene assigned.
- 3 Hydroxydodecanoic 6 en acid [compartment p] ⇌ 3 Hydroxydodecanoic 6 en acid [extracellular space]. R 3 Hydroxy acid transport diffusion C121d6 extracellular to periplasm, no gene assigned.
- 3 Hydroxydodecanoic 5 en acid [compartment p] ⇌ 3 Hydroxydodecanoic 5 en acid [extracellular space]. R 3 Hydroxy acid transport diffusion C121 extracellularperiplasm, no gene assigned.
- 3 Hydroxytetradecanoic acid [compartment p] ⇌ 3 Hydroxytetradecanoic acid [extracellular space]. R 3 Hydroxy acid transport diffusion C140 extracellularperiplasm, no gene assigned.
- 3 hydroxy 5Z tetradecenic acid [compartment p] ⇌ 3 hydroxy 5Z tetradecenic acid [extracellular space]. R 3 Hydroxy acid transport diffusion C141d5 extracellularperiplasm, no gene assigned.
- 3 hydroxy cis myristol 7 en [compartment p] ⇌ 3 hydroxy cis myristol 7 en [extracellular space]. R 3 Hydroxy acid transport diffusion C141 extracellularperiplasm, no gene assigned.
- 3 hydroxy 5Z 8Z tetradecedienic acid [compartment p] ⇌ 3 hydroxy 5Z 8Z tetradecedienic acid [extracellular space]. R 3 Hydroxy acid transport diffusion C142 extracellularperiplasm, no gene assigned.
- 3 Hydroxyhexadecanoic acid [compartment p] ⇌ 3 Hydroxyhexadecanoic acid [extracellular space]. R 3 Hydroxy acid transport diffusion C160 extracellularperiplasm, no gene assigned.
- (R)-3-Hydroxybutanoate [compartment p] ⇌ (R)-3-Hydroxybutanoate [extracellular space]. R 3 Hydroxy acid transport diffusion C40 extracellular to periplasm, no gene assigned.
- 3 Hydroxypentanoic acid [compartment p] ⇌ 3 Hydroxypentanoic acid [extracellular space]. R 3 Hydroxy acid transport diffusion C50 extracellular to periplasm, no gene assigned.
- 3 hydroxyhexanoic acid [compartment p] ⇌ 3 hydroxyhexanoic acid [extracellular space]. R 3 Hydroxy acid transport diffusion C60 extracellular to periplasm, no gene assigned.
- 3 hydroxyheptanoic acid [compartment p] ⇌ 3 hydroxyheptanoic acid [extracellular space]. R 3 Hydroxy acid transport diffusion C70 extracellular to periplasm, no gene assigned.
- 3 hydroxyoctanoic acid [compartment p] ⇌ 3 hydroxyoctanoic acid [extracellular space]. R 3 Hydroxy acid transport diffusion C80 extracellular to periplasm, no gene assigned.
- 3 hydroxynonanoic acid [compartment p] ⇌ 3 hydroxynonanoic acid [extracellular space]. R 3 Hydroxy acid transport diffusion C90 extracellular to periplasm, no gene assigned.
- 3 Hydroxy 10 phenyldecanoic acid [compartment p] ⇌ 3 Hydroxy 10 phenyldecanoic acid [extracellular space]. R 3 Hydroxyphenyl acid transport diffusion C100 extracellularperiplasm, no gene assigned.
- 3 Hydroxyphenylbutanoic acid [compartment p] ⇌ 3 Hydroxyphenylbutanoic acid [extracellular space]. R 3 Hydroxyphenyl acid transport diffusion C40 extracellularperiplasm, no gene assigned.
- 3 Hydroxy 5 phenylpentanoic acic [compartment p] ⇌ 3 Hydroxy 5 phenylpentanoic acic [extracellular space]. R 3 Hydroxyphenyl acid transport diffusion C50 extracellularperiplasm, no gene assigned.
- 3 Hydroxy 6 phenylhexanoic acid [compartment p] ⇌ 3 Hydroxy 6 phenylhexanoic acid [extracellular space]. R 3 Hydroxyphenyl acid transport diffusion C60 extracellularperiplasm, no gene assigned.
- 3 Hydroxy 7 phenylheptanoic acid [compartment p] ⇌ 3 Hydroxy 7 phenylheptanoic acid [extracellular space]. R 3 Hydroxyphenyl acid transport diffusion C70 extracellularperiplasm, no gene assigned.
- 3 Hydroxy 8 phenyloctanoic acid [compartment p] ⇌ 3 Hydroxy 8 phenyloctanoic acid [extracellular space]. R 3 Hydroxyphenyl acid transport diffusion C80 extracellularperiplasm, no gene assigned.
- 3 Hydroxy 9 phenylnonanoic acid [compartment p] ⇌ 3 Hydroxy 9 phenylnonanoic acid [extracellular space]. R 3 Hydroxyphenyl acid transport diffusion C90 extracellularperiplasm, no gene assigned.
- 3 Hydroxy 4 acetylthiobutanoic acid [compartment p] ⇌ 3 Hydroxy 4 acetylthiobutanoic acid [extracellular space]. R 3 Hydroxyacetylthio acid transport diffusion C40 extracellularperiplasm, no gene assigned.
- 3 Hydroxy 6acetylthiohexanoic acid [compartment p] ⇌ 3 Hydroxy 6acetylthiohexanoic acid [extracellular space]. R 3 Hydroxyacetylthio acid transport diffusion C60 extracellularperiplasm, no gene assigned.
- Antimonite [extracellular space] ⇌ Antimonite [compartment p]. antimonite transport via diffusion extracellular to periplasm, no gene assigned.
- H+ [compartment p] + Siroheme [extracellular space] → H+ [cytosol] + Siroheme [compartment p]. Siroheme ton dependend transport system extracellular to periplasm, encoded by PP_1006 and PP_5306 and PP_5307 and PP_5308.
- Trans 4 Hydroxycinnamate [extracellular space] ⇌ Trans 4 Hydroxycinnamate [compartment p]. T4HCINNM transport via diffusion extracellular to periplasm, no gene assigned.
- 2 4 6 Trinitrotoluene [extracellular space] → 2 4 6 Trinitrotoluene [compartment p]. Trinitrotoluene transport via diffusion extracellular to periplasm irreversible, no gene assigned.
- Toluene [extracellular space] ⇌ Toluene [compartment p]. toluene outer membrane porin transport, encoded by pWW0_127.
- Tetradecanoate (n-C14:0) [extracellular space] → Tetradecanoate (n-C14:0) [compartment p]. Tetradecanoate transport via facilitated irreversible diffusion extracellular to periplasm, encoded by PP_1689.
- Tetradecenoate (n-C14:1) [extracellular space] → Tetradecenoate (n-C14:1) [compartment p]. Tetradecenoate transport via facilitated irreversible diffusion extracellular to periplasm, encoded by PP_1689.
- H+ [compartment p] + Tetracycline [compartment p] → H+ [cytosol] + Tetracycline [extracellular space]. Tetracycline transport via TolC system, encoded by (PP_1386 and PP_1385 and PP_1384) or (PP_0958 and PP_0959 and PP_0960).
- Uridine [extracellular space] → Uridine [compartment p]. uridine transport via diffusion extracellular to periplasm, encoded by PP_4291 or PP_4293. Closed in the default model.
- Vaccenic acid [extracellular space] → Vaccenic acid [compartment p]. vacenic acid transport via extracellular to periplasm, encoded by PP_1689.
- Vanillin [extracellular space] ⇌ Vanillin [compartment p]. Vanillin transport via diffusion extracellular to periplasm, encoded by PP_3739.
- Vanillate [extracellular space] ⇌ Vanillate [compartment p]. Vanillate transport via diffusion extracellular to periplasm, encoded by PP_3739 or PP_1383.
- 4 Hydroxypentanoate [extracellular space] ⇌ 4 Hydroxypentanoate [compartment p]. 4_Hydroxypentanoate transport via diffusion, no gene assigned.
- 4 Oxopentanoate [extracellular space] ⇌ 4 Oxopentanoate [compartment p]. 4_Oxopentanoate transport via diffusion, no gene assigned.
- N Acetylmethionine sulfoximine [extracellular space] ⇌ N Acetylmethionine sulfoximine [compartment p]. N_Acetylmethionine_sulfoximine transport periplasm, no gene assigned.
- N Acetylphosphinothricin [extracellular space] ⇌ N Acetylphosphinothricin [compartment p]. N_Acetylphosphinothricin transport periplasm, no gene assigned.
- 2 Decanone [extracellular space] ⇌ 2 Decanone [compartment p]. D2ONE transport via diffusion extracellular to periplasm, no gene assigned.
- 3 Decanone [extracellular space] ⇌ 3 Decanone [compartment p]. D3ONE transport via diffusion extracellular to periplasm, no gene assigned.
- 4 Decanone [extracellular space] ⇌ 4 Decanone [compartment p]. D4ONE transport via diffusion extracellular to periplasm, no gene assigned.
- Methionine sulfoximine [extracellular space] ⇌ Methionine sulfoximine [compartment p]. Methionine_sulfoximine transport periplasm, no gene assigned.
- 2 Nonanone [extracellular space] ⇌ 2 Nonanone [compartment p]. N2ONE transport via diffusion extracellular to periplasm, no gene assigned.
- L Phosphinothricin [extracellular space] ⇌ L Phosphinothricin [compartment p]. L_Phosphinothricin transport periplasm, no gene assigned.
- 2 Undecanone [extracellular space] ⇌ 2 Undecanone [compartment p]. UND2ONE transport via diffusion extracellular to periplasm, no gene assigned.
- N-Acetylneuraminate [extracellular space] → N-Acetylneuraminate [compartment p]. N-acetylneuraminate transport via diffusion (extracellular to periplasm), encoded by nanC or ompF or ompC. Closed in the default model.
- 1-O-methyl-Beta-D-glucuronate [extracellular space] → 1-O-methyl-Beta-D-glucuronate [compartment p]. 1-O-methyl-Beta-D-glucuronate via diffusion (extracellular), encoded by ompN or phoE or ompC or ompF. Closed in the default model.
- 4-Hydroxyphenylacetate [extracellular space] → 4-Hydroxyphenylacetate [compartment p]. 4-hydroxyphenylacetate transport via diffusion (extracellular to periplasm), no gene assigned.
- Protoheme [compartment p] → Protoheme [extracellular space]. protoheme transport irreversible out via diffusion periplasm to extracellular, no gene assigned.
- H+ [compartment p] + Protoheme [extracellular space] → H+ [cytosol] + Protoheme [compartment p]. Heme ton dependend transport system extracellular to periplasm, encoded by PP_1006 and PP_5306 and PP_5307 and PP_5308.

Genes: PP_1382, PP_1383, PP_1689, PP_3939, PP_4291, PP_4293, PP_0525, PP_5306, PP_5307, PP_5308, PP_0883, PP_2193, PP_3168, PP_1386, PP_1385, PP_1384, PP_0958, PP_0959, PP_0960, PP_4838, PP_5385, PP_5386, PP_5387, PP_5388, PP_1206, PP_0234, PP_4613, PP_0867, PP_0350, PP_4755, PP_2242, PP_0160, PP_1006, pWW0_127, PP_3739, nanC, ompF, ompC, ompN, phoE

Subsystem: Transport, Outer Membrane